A KEGG organism pathway
Organism: Paenarthrobacter sp. R1 (Prokaryotes > Bacteria > Actinomycetota > Paenarthrobacter)
Projected from a reference pathway through KEGG orthologs, so not all of it need apply to this organism.
Only part of this genome's gene assignments is listed here.

Reaction sequence 1:
Step 1: ADP => dADP. dADP + Thioredoxin disulfide + H2O <=> Thioredoxin + ADP (R02017, EC 1.17.4.1). Catalysed by ribonucleoside-diphosphate reductase alpha chain: nrdE (QN084_00430); ribonucleoside-diphosphate reductase beta chain: nrdF (QN084_00420).
Step 2: dADP <=> dATP. ATP + dADP <=> ADP + dATP (R01137, EC 2.7.4.6). Catalysed by nucleoside-diphosphate kinase: ndk (QN084_00580).
Step 3: New starting compound: GDP => dGDP. dGDP + Thioredoxin disulfide + H2O <=> GDP + Thioredoxin (R02019, EC 1.17.4.1). Catalysed by ribonucleoside-diphosphate reductase alpha chain: nrdE; ribonucleoside-diphosphate reductase beta chain: nrdF.
Step 4: dGDP <=> dGTP. ATP + dGDP <=> ADP + dGTP (R01857, EC 2.7.4.6). Catalysed by nucleoside-diphosphate kinase: ndk.
Step 5: New starting compound: CDP => dCDP. dCDP + Thioredoxin disulfide + H2O <=> Thioredoxin + CDP (R02024, EC 1.17.4.1). Catalysed by ribonucleoside-diphosphate reductase alpha chain: nrdE; ribonucleoside-diphosphate reductase beta chain: nrdF.
Step 6: dCDP <=> dCTP. ATP + dCDP <=> ADP + dCTP (R02326, EC 2.7.4.6). Catalysed by nucleoside-diphosphate kinase: ndk.
Step 7: New starting compound: UDP <=> dUDP. dUDP + Thioredoxin disulfide + H2O <=> Thioredoxin + UDP (R02018, EC 1.17.4.1). Catalysed by ribonucleoside-diphosphate reductase alpha chain: nrdE; ribonucleoside-diphosphate reductase beta chain: nrdF.
Step 8: dUDP <=> dUTP. ATP + dUDP <=> ADP + dUTP (R02331, EC 2.7.4.6). Catalysed by nucleoside-diphosphate kinase: ndk.

Reaction sequence 2:
Step 1: UDP <=> dUDP. Reaction R02018 (nrdE, nrdF), as in step 7 of reaction sequence 1.
Step 2: dUDP <=> dUTP. Reaction R02331 (ndk), as in step 8 of reaction sequence 1.
Step 3: dUTP => dUMP. dUTP + H2O <=> dUMP + Diphosphate (R02100, EC 3.6.1.23). Catalysed by dUTP diphosphatase: dut (QN084_20025).
Step 4: dUMP => dTMP. dUMP + 5,10-Methylenetetrahydrofolate <=> Dihydrofolate + dTMP (R02101, EC 2.1.1.45). Catalysed by thymidylate synthase: QN084_04835.
Step 5: dTMP => dTDP. ATP + dTMP <=> ADP + dTDP (R02094, EC 2.7.4.9). Catalysed by dTMP kinase: tmk (QN084_15930).
Step 6: dTDP <=> dTTP. ATP + dTDP <=> ADP + dTTP (R02093, EC 2.7.4.6). Catalysed by nucleoside-diphosphate kinase: ndk.

Reaction sequence 3:
Step 1: IMP => Xanthosine 5'-phosphate. IMP + NAD+ + H2O <=> Xanthosine 5'-phosphate + NADH + H+ (R01130, EC 1.1.1.205). Catalysed by IMP dehydrogenase: QN084_04220, guaB (QN084_04230).
Step 2: Xanthosine 5'-phosphate => GMP. ATP + Xanthosine 5'-phosphate + Ammonia <=> AMP + Diphosphate + GMP (R01230, EC 6.3.5.2). Catalysed by GMP synthase (glutamine-hydrolysing): guaA (QN084_04180), QN084_06955. Alternatively: ATP + Xanthosine 5'-phosphate + L-Glutamine + H2O <=> AMP + Diphosphate + GMP + L-Glutamate (R01231, EC 6.3.5.2). Catalysed by GMP synthase (glutamine-hydrolysing): guaA, QN084_06955.
Step 3: GMP <=> GDP. ATP + GMP <=> ADP + GDP (R00332, EC 2.7.4.8). Catalysed by guanylate kinase: gmk (QN084_00085).
Step 4: GDP <=> GTP. ATP + GDP <=> ADP + GTP (R00330, EC 2.7.4.6). Catalysed by nucleoside-diphosphate kinase: ndk.

Reaction sequence 4:
Step 1: UMP <=> UDP. ATP + UMP <=> ADP + UDP (R00158, EC 2.7.4.22). Catalysed by uridylate kinase: pyrH (QN084_18775).
Step 2: UDP <=> UTP. ATP + UDP <=> ADP + UTP (R00156, EC 2.7.4.6). Catalysed by nucleoside-diphosphate kinase: ndk.
Step 3: UTP => CTP. ATP + UTP + Ammonia <=> ADP + Orthophosphate + CTP (R00571, EC 6.3.4.2). Catalysed by CTP synthase: QN084_19465. Alternatively: ATP + UTP + L-Glutamine + H2O <=> ADP + Orthophosphate + CTP + L-Glutamate (R00573, EC 6.3.4.2). Catalysed by CTP synthase: QN084_19465.
Step 4: CTP <=> CDP. ATP + CDP <=> ADP + CTP (R00570, EC 2.7.4.6). Catalysed by nucleoside-diphosphate kinase: ndk.

Reaction sequence 5:
Step 1: IMP => N6-(1,2-Dicarboxyethyl)-AMP. GTP + IMP + L-Aspartate <=> GDP + Orthophosphate + N6-(1,2-Dicarboxyethyl)-AMP (R01135, EC 6.3.4.4). Catalysed by adenylosuccinate synthase: QN084_14240.
Step 2: N6-(1,2-Dicarboxyethyl)-AMP => AMP. N6-(1,2-Dicarboxyethyl)-AMP <=> Fumarate + AMP (R01083, EC 4.3.2.2). Catalysed by adenylosuccinate lyase: purB (QN084_09155).
Step 3: AMP <=> ADP. ATP + AMP <=> 2 ADP (R00127, EC 2.7.4.3). Catalysed by adenylate kinase: QN084_04530, QN084_06995.
Step 4: ADP <=> ATP. ATP + NDP <=> ADP + Nucleoside triphosphate (R00331, EC 2.7.4.6). Catalysed by nucleoside-diphosphate kinase: ndk.

Reaction sequence 6 (genes listed for only part of it):
Step 1: AMP => IMP. Reaction R00181.
Step 2: IMP => Inosine. IMP + H2O <=> Inosine + Orthophosphate (R01126, EC 3.1.3.5). Catalysed by 5'-nucleotidase: QN084_15315, QN084_15895; 5'-nucleotidase: QN084_14205.
Step 3: From the substrate of step 1: AMP => Adenosine. AMP + H2O <=> Adenosine + Orthophosphate (R00183, EC 3.1.3.5). Catalysed by 5'-nucleotidase: QN084_15315, QN084_15895; 5'-nucleotidase: QN084_14205.
Step 4: Adenosine => Inosine. Adenosine + H2O <=> Inosine + Ammonia (R01560, EC 3.5.4.4). Catalysed by adenosine deaminase: QN084_17715; purine-nucleoside/S-methyl-5'-thioadenosine phosphorylase / adenosine deaminase: QN084_19750.
Step 5: Inosine <=> Hypoxanthine. Inosine + Orthophosphate <=> Hypoxanthine + alpha-D-Ribose 1-phosphate (R01863, EC 2.4.2.1). Catalysed by purine-nucleoside phosphorylase: QN084_18295; purine-nucleoside/S-methyl-5'-thioadenosine phosphorylase / adenosine deaminase: QN084_19750.
Step 6: Hypoxanthine => Xanthine. Reaction R01768 or R01769.
Step 7: Xanthine => Urate. Reaction R02103 or R02107.

Reaction sequence 7 (genes listed for only part of it):
Step 1: GMP => Guanosine. GMP + H2O <=> Guanosine + Orthophosphate (R01227, EC 3.1.3.5). Catalysed by 5'-nucleotidase: QN084_15315, QN084_15895; 5'-nucleotidase: QN084_14205.
Step 2: Guanosine <=> Guanine. Guanosine + Orthophosphate <=> Guanine + alpha-D-Ribose 1-phosphate (R02147, EC 2.4.2.1). Catalysed by purine-nucleoside phosphorylase: QN084_18295; purine-nucleoside/S-methyl-5'-thioadenosine phosphorylase / adenosine deaminase: QN084_19750.
Step 3: Guanine => Xanthine. Guanine + H2O <=> Xanthine + Ammonia (R01676, EC 3.5.4.3). Catalysed by guanine deaminase: QN084_06870, QN084_19035.
Step 4: Xanthine => Urate. Reaction R02103 or R02107.

Further reactions:
* Adenine => Hypoxanthine. Adenine + H2O <=> Hypoxanthine + Ammonia (R01244, EC 3.5.4.2). Catalysed by adenine deaminase: QN084_17175.
* Hypoxanthine => IMP. IMP + Diphosphate <=> Hypoxanthine + 5-Phospho-alpha-D-ribose 1-diphosphate (R01132, EC 2.4.2.8). Catalysed by hypoxanthine phosphoribosyltransferase: hpt (QN084_11370).
* dGTP => Deoxyguanosine. dGTP + H2O <=> Deoxyguanosine + Triphosphate (R01856, EC 3.1.5.1). Catalysed by dGTPase: QN084_18675.
* dGMP => Deoxyguanosine. dGMP + H2O <=> Deoxyguanosine + Orthophosphate (R01968, EC 3.1.3.5). Catalysed by 5'-nucleotidase: QN084_15315, QN084_15895; 5'-nucleotidase: QN084_14205.
* Deoxyguanosine <=> Guanine. Deoxyguanosine + Orthophosphate <=> Guanine + 2-Deoxy-D-ribose 1-phosphate (R01969, EC 2.4.2.1). Catalysed by purine-nucleoside phosphorylase: QN084_18295.
* Guanine => GMP. GMP + Diphosphate <=> Guanine + 5-Phospho-alpha-D-ribose 1-diphosphate (R01229, EC 2.4.2.8). Catalysed by hypoxanthine phosphoribosyltransferase: hpt.
* dGMP <=> dGDP. ATP + dGMP <=> ADP + dGDP (R02090, EC 2.7.4.8). Catalysed by guanylate kinase: gmk.
* Cytosine => Uracil. Cytosine + H2O <=> Uracil + Ammonia (R00974, EC 3.5.4.1). Catalysed by cytosine/creatinine deaminase: QN084_17105.
* Uracil => UMP. UMP + Diphosphate <=> Uracil + 5-Phospho-alpha-D-ribose 1-diphosphate (R00966, EC 2.4.2.9). Catalysed by uracil phosphoribosyltransferase: upp (QN084_15145); pyrimidine operon attenuation protein / uracil phosphoribosyltransferase: pyrR (QN084_00125).
* UMP => Uridine. UMP + H2O <=> Uridine + Orthophosphate (R00963, EC 3.1.3.5). Catalysed by 5'-nucleotidase: QN084_15315, QN084_15895; 5'-nucleotidase: QN084_14205.
* Uridine => Uracil. Uridine + H2O <=> Uracil + D-Ribose (R01080, EC 3.2.2.3). Catalysed by inosine/uridine nucleosidase: QN084_07980.
* CMP => Cytidine. CMP + H2O <=> Cytidine + Orthophosphate (R00511, EC 3.1.3.5). Catalysed by 5'-nucleotidase: QN084_15315, QN084_15895; 5'-nucleotidase: QN084_14205.
* CMP <=> CDP. ATP + CMP <=> ADP + CDP (R00512, EC 2.7.4.25). Catalysed by CMP/dCMP kinase: cmk (QN084_19550).
* Cytidine => Uridine. Cytidine + H2O <=> Uridine + Ammonia (R01878, EC 3.5.4.5). Catalysed by cytidine deaminase: QN084_17695.
* dUMP => dUDP. ATP + dUMP <=> ADP + dUDP (R02098, EC 2.7.4.9). Catalysed by dTMP kinase: tmk.
* dUMP => Deoxyuridine. dUMP + H2O <=> Deoxyuridine + Orthophosphate (R02102, EC 3.1.3.5). Catalysed by 5'-nucleotidase: QN084_15315, QN084_15895; 5'-nucleotidase: QN084_14205.
* Deoxyuridine => dUMP. ATP + Deoxyuridine <=> ADP + dUMP (R02099, EC 2.7.1.21). Catalysed by thymidine kinase: QN084_20005.
* dCMP => Deoxycytidine. dCMP + H2O <=> Deoxycytidine + Orthophosphate (R01664, EC 3.1.3.5). Catalysed by 5'-nucleotidase: QN084_15315, QN084_15895; 5'-nucleotidase: QN084_14205.
* dCMP <=> dCDP. ATP + dCMP <=> ADP + dCDP (R01665, EC 2.7.4.25). Catalysed by CMP/dCMP kinase: cmk.
* Deoxycytidine => Deoxyuridine. Deoxycytidine + H2O <=> Deoxyuridine + Ammonia (R02485, EC 3.5.4.5). Catalysed by cytidine deaminase: QN084_17695.
* dCTP => dUTP. dCTP + H2O <=> dUTP + Ammonia (R02325, EC 3.5.4.13). Catalysed by dCTP deaminase: dcd (QN084_08165).
* dTMP => Thymidine. dTMP + H2O <=> Thymidine + Orthophosphate (R01569, EC 3.1.3.5). Catalysed by 5'-nucleotidase: QN084_15315, QN084_15895; 5'-nucleotidase: QN084_14205.
* Thymidine => dTMP. ATP + Thymidine <=> ADP + dTMP (R01567, EC 2.7.1.21). Catalysed by thymidine kinase: QN084_20005.
* Thymidine <=> Thymine. Thymidine + Orthophosphate <=> Thymine + 2-Deoxy-D-ribose 1-phosphate (R01570, EC 2.4.2.4). Catalysed by thymidine phosphorylase: QN084_17700.
* Inosine => Hypoxanthine. Inosine + H2O <=> Hypoxanthine + D-Ribose (R01770, EC 3.2.2.2). Catalysed by inosine/uridine nucleosidase: QN084_07980.
* Adenosine <=> Adenine. Adenosine + Orthophosphate <=> Adenine + alpha-D-Ribose 1-phosphate (R01561, EC 2.4.2.1). Catalysed by purine-nucleoside phosphorylase: QN084_18295; purine-nucleoside/S-methyl-5'-thioadenosine phosphorylase / adenosine deaminase: QN084_19750.
* Xanthine => Xanthosine 5'-phosphate. Xanthosine 5'-phosphate + Diphosphate <=> Xanthine + 5-Phospho-alpha-D-ribose 1-diphosphate (R02142, EC 2.4.2.8). Catalysed by hypoxanthine phosphoribosyltransferase: hpt.
* Xanthosine 5'-phosphate => Xanthosine. Xanthosine 5'-phosphate + H2O <=> Xanthosine + Orthophosphate (R02719, EC 3.1.3.5). Catalysed by 5'-nucleotidase: QN084_15315, QN084_15895; 5'-nucleotidase: QN084_14205.
* Xanthosine <=> Xanthine. Xanthosine + Orthophosphate <=> Xanthine + alpha-D-Ribose 1-phosphate (R02297, EC 2.4.2.1). Catalysed by purine-nucleoside phosphorylase: QN084_18295.
* XTP => Xanthosine 5'-phosphate. XTP + H2O <=> Xanthosine 5'-phosphate + Diphosphate (R02720, EC 3.6.1.66). Catalysed by XTP/dITP diphosphohydrolase: rdgB (QN084_02700).
* dIDP <=> dITP. ATP + dIDP <=> ADP + dITP (R03530, EC 2.7.4.6). Catalysed by nucleoside-diphosphate kinase: ndk.
* dITP => 2'-Deoxyinosine 5'-phosphate. dITP + H2O <=> 2'-Deoxyinosine 5'-phosphate + Diphosphate (R03531, EC 3.6.1.66). Catalysed by XTP/dITP diphosphohydrolase: rdgB.
* 2'-Deoxyinosine 5'-phosphate => Deoxyinosine. 2'-Deoxyinosine 5'-phosphate + H2O <=> Deoxyinosine + Orthophosphate (R12958, EC 3.1.3.5). Catalysed by 5'-nucleotidase: QN084_15315, QN084_15895; 5'-nucleotidase: QN084_14205.
* Deoxyinosine <=> Hypoxanthine. Deoxyinosine + Orthophosphate <=> Hypoxanthine + 2-Deoxy-D-ribose 1-phosphate (R02748, EC 2.4.2.1). Catalysed by purine-nucleoside phosphorylase: QN084_18295.
* IDP <=> ITP. ATP + IDP <=> ADP + ITP (R00722, EC 2.7.4.6). Catalysed by nucleoside-diphosphate kinase: ndk.
* dAMP <=> dADP. ATP + dAMP <=> ADP + dADP (R01547, EC 2.7.4.3). Catalysed by adenylate kinase: QN084_04530, QN084_06995.
* dAMP => Deoxyadenosine. dAMP + H2O <=> Deoxyadenosine + Orthophosphate (R02088, EC 3.1.3.5). Catalysed by 5'-nucleotidase: QN084_15315, QN084_15895; 5'-nucleotidase: QN084_14205.
* Deoxyadenosine => Deoxyinosine. Deoxyadenosine + H2O <=> Deoxyinosine + Ammonia (R02556, EC 3.5.4.4). Catalysed by adenosine deaminase: QN084_17715.
* Deoxyadenosine <=> Adenine. Deoxyadenosine + Orthophosphate <=> Adenine + 2-Deoxy-D-ribose 1-phosphate (R02557, EC 2.4.2.1). Catalysed by purine-nucleoside phosphorylase: QN084_18295.

Name of this pathway: Nucleotide metabolism - Paenarthrobacter sp. R1
KEGG pathway phrz01232
Class: Pathway map

Modules complete in this genome:
* Adenine ribonucleotide biosynthesis, IMP => ADP,ATP (M00049)
* Guanine ribonucleotide biosynthesis, IMP => GDP,GTP (M00050)
* Pyrimidine ribonucleotide biosynthesis, UMP => UDP/UTP,CDP/CTP (M00052)
* Deoxyribonucleotide biosynthesis, ADP/GDP/CDP/UDP => dATP/dGTP/dCTP/dUTP (M00053)
* Pyrimidine deoxyribonucleotide biosynthesis, UDP => dTTP (M00938)
